One subsystem of output_orthofinder_from_UTI89 (PaulineGHG/aucomana), a genome-scale metabolic model of an organism or community that the file does not name: 4 reactions and 5 genes.

- 2 ATP + hydrogencarbonate + ammonium → 2 ADP + phosphate + carbamoyl phosphate + 2 H+ in the cytosol. carbamoyl-phosphate synthase, encoded by (ECIAI1_0034) or (ECIAI1_0033).
- L-ornithine + carbamoyl phosphate ⇌ H+ + L-citrulline + phosphate in the cytosol. ornithine carbamoyltransferase, encoded by (ECIAI1_4485) or (ECIAI1_4485).
- L-aspartate + ATP + L-citrulline → H+ + L-arginino-succinate + diphosphate + AMP in the cytosol. argininosuccinate synthetase, encoded by ECIAI1_3321.
- L-arginino-succinate ⇌ fumarate + L-arginine in the cytosol. argininosuccinate lyase, encoded by ECIAI1_4168.

Subsystem: urea cycle